One subsystem of E_rectale_ATCC33656 (cumbof/muODE), a genome-scale metabolic model of an organism or community that the file does not name: 80 reactions and 6 genes.

1. (3R)-3-Hydroxybutanoyl-[acyl-carrier-protein] hydro-lyase, EC 4.2.1.59
   (R)-3-Hydroxybutanoyl-[acyl-carrier protein] → H2O + But-2-enoyl-[acyl-carrier protein]  (cytosol)
   KEGG R04428; MetaNetX MNXR94886

2. Butyryl-[acyl-carrier protein]:malonyl-CoA C-acyltransferase(decarboxylating, oxoacyl- and enoyl-reducing and thioester-hydrolysing), EC 1.3.1.10, 1.3.1.104, 1.3.1.39
   H+ + NADPH + But-2-enoyl-[acyl-carrier protein] → NADP + Butyryl-ACP  (cytosol)
   Genes: NC_012781_1_2789
   KEGG R04430; MetaNetX MNXR108884

3. butyryl-[acyl-carrier protein]:malonyl-[acyl-carrier-protein] C-acyltransferase (decarboxylating), EC 2.3.1.179, 2.3.1.41
   H+ + Butyryl-ACP + Malonyl-acyl-carrierprotein- → CO2 + 3-Oxohexanoyl-[acp] + ACP  (cytosol)
   Genes: NC_012781_1_2783 or NC_012781_1_2786 or NC_012781_1_2787
   KEGG R04952; MetaNetX MNXR109245

4. (3R)-3-Hydroxyhexanoyl-[acyl-carrier-protein]:NADP+ oxidoreductase, EC 1.1.1.100
   NADP + D-3-Hydroxyhexanoyl-[acp] ⇌ H+ + NADPH + 3-Oxohexanoyl-[acp]  (cytosol)
   Genes: NC_012781_1_2787
   KEGG R04953; MetaNetX MNXR94952

5. 3-hydroxyacyl-[acyl-carrier-protein] dehydratase (n-C4:0), EC 4.2.1.59
   (R)-3-Hydroxyacyl-[acyl-carrier protein] ⇌ H2O + But-2-enoyl-[acyl-carrier protein]  (cytosol)

6. (3R)-3-Hydroxybutanoyl-[acyl-carrier-protein] hydro-lyase, EC 2.3.1.85, 2.3.1.86
   D-3-Hydroxyhexanoyl-[acp] ⇌ H2O + (2E)-Hexenoyl-[acp]  (cytosol)
   Genes: NC_012781_1_2787
   KEGG R04954; MetaNetX MNXR94887

7. Hexanoyl-[acyl-carrier protein]:oxoacyl- and enoyl-reducing and thioester-hydrolysing), EC 1.3.1.10, 1.3.1.104, 1.3.1.39
   H+ + NADPH + (2E)-Hexenoyl-[acp] → NADP + Hexanoyl-ACP  (cytosol)
   Genes: NC_012781_1_2789
   KEGG R04956; MetaNetX MNXR109247

8. hexanoyl-[acyl-carrier protein]:malonyl-[acyl-carrier-protein] C-acyltransferase (decarboxylating), EC 2.3.1.179, 2.3.1.41
   H+ + Hexanoyl-ACP + Malonyl-acyl-carrierprotein- → CO2 + 3-oxooctanoyl-acp + ACP  (cytosol)
   Genes: NC_012781_1_2783 or NC_012781_1_2786 or NC_012781_1_2787
   KEGG R04957; MetaNetX MNXR109248

9. (3R)-3-Hydroxyoctanoyl-[acyl-carrier-protein]:NADP+ oxidoreductase, EC 1.1.1.100
   NADP + (R)-3-Hydroxyoctanoyl-[acyl-carrier protein] ⇌ H+ + NADPH + 3-oxooctanoyl-acp  (cytosol)
   Genes: NC_012781_1_2787
   KEGG R04536; MetaNetX MNXR94953

10. (3R)-3-Hydroxypalmitoyl-[acyl-carrier-protein] hydro-lyase, EC 2.3.1.85, 2.3.1.86
   R-3-hydroxypalmitoyl-acyl-carrierprotein- ⇌ H2O + (2E)-Hexadecenoyl-[acp]  (cytosol)
   Genes: NC_012781_1_2787
   KEGG R04544; MetaNetX MNXR94881

11. Hexadecanoyl-[acyl-carrier protein:malonyl-CoA C-acyltransferase(decarboxylating, oxoacyl- and enoyl-reducing and thioester-hydrolysing), EC 1.3.1.10, 1.3.1.104, 1.3.1.39
   H+ + NADPH + (2E)-Hexadecenoyl-[acp] → NADP + hexadecanoyl-acp  (cytosol)
   Genes: NC_012781_1_2789
   KEGG R04970; MetaNetX MNXR109259

12. trans hexadecenoyl-[acp] reductase (NADPH, B-specific), EC 1.3.1.10, 1.3.1.104, 1.3.1.39
   H+ + NADPH + (2E)-Hexadecenoyl-[acp] ⇌ NADP + Palmitoyl-ACP  (cytosol)
   Genes: NC_012781_1_2789

13. 3-oxoacyl-[acyl-carrier-protein] synthase (n-C18:0), EC 2.3.1.179, 2.3.1.41
   H+ + Malonyl-acyl-carrierprotein- + Palmitoyl-ACP → CO2 + ACP + 3-Oxooctadecanoyl-[acyl-carrier protein]  (cytosol)
   Genes: NC_012781_1_2786

14. 3-oxoacyl-[acyl-carrier-protein] reductase (n-C18:0), EC 1.1.1.100
   H+ + NADPH + 3-Oxooctadecanoyl-[acyl-carrier protein] ⇌ NADP + R-3-Hydroxyoctadecanoyl-acyl-carrierprotein-  (cytosol)
   Genes: NC_012781_1_2787

15. 3-hydroxyacyl-[acyl-carrier-protein] dehydratase (n-C18:0), EC 4.2.1.59
   R-3-Hydroxyoctadecanoyl-acyl-carrierprotein- → H2O + trans-octadec-2-enoyl-[acyl-carrier protein]  (cytosol)
   KEGG R07764; MetaNetX MNXR94883

16. (3R)-3-Hydroxybutanoyl-[acyl-carrier-protein] hydro-lyase, EC 2.3.1.85, 2.3.1.86
   (R)-3-Hydroxyoctanoyl-[acyl-carrier protein] → H2O + (2E)-Octenoyl-[acp]  (cytosol)
   Genes: NC_012781_1_2787
   KEGG R04537; MetaNetX MNXR94888

17. Octanoyl-[acyl-carrier protein]:malonyl-CoA C-acyltransferase(decarboxylating, oxoacyl- and enoyl-reducing and thioester-hydrolysing), EC 1.3.1.10, 1.3.1.104, 1.3.1.39
   H+ + NADPH + (2E)-Octenoyl-[acp] → NADP + Octanoyl-ACP  (cytosol)
   Genes: NC_012781_1_2789
   KEGG R04959; MetaNetX MNXR109250

18. Octanoyl-[acyl-carrier protein]:malonyl-[acyl-carrier-protein] C-acyltransferase (decarboxylating), EC 2.3.1.179, 2.3.1.41
   H+ + Octanoyl-ACP + Malonyl-acyl-carrierprotein- → CO2 + 3-oxodecanoyl-acp + ACP  (cytosol)
   Genes: NC_012781_1_2783 or NC_012781_1_2786 or NC_012781_1_2787
   KEGG R04960; MetaNetX MNXR109251

19. (3R)-3-Hydroxydecanoyl-[acyl-carrier-protein]:NADP+ oxidoreductase, EC 1.1.1.100
   H+ + NADPH + 3-oxodecanoyl-acp → NADP + (R)-3-Hydroxydecanoyl-[acyl-carrier protein]  (cytosol)
   Genes: NC_012781_1_2787
   KEGG R04534; MetaNetX MNXR94941

20. (3R)-3-Hydroxybutanoyl-[acyl-carrier-protein] hydro-lyase, EC 2.3.1.85, 2.3.1.86
   (R)-3-Hydroxydecanoyl-[acyl-carrier protein] ⇌ H2O + (2E)-Decenoyl-[acp]  (cytosol)
   Genes: NC_012781_1_2787
   KEGG R04535; MetaNetX MNXR94876

21. Decanoyl-[acyl-carrier protein]:malonyl-CoA C-acyltransferase(decarboxylating, oxoacyl- and enoyl-reducing and thioester-hydrolysing), EC 1.3.1.10, 1.3.1.104, 1.3.1.39
   H+ + NADPH + (2E)-Decenoyl-[acp] → NADP + Decanoyl-ACP  (cytosol)
   Genes: NC_012781_1_2789
   KEGG R04962; MetaNetX MNXR109253

22. Decanoyl-[acyl-carrier protein]:malonyl-[acyl-carrier-protein] C-acyltransferase (decarboxylating), EC 2.3.1.179, 2.3.1.41
   H+ + Decanoyl-ACP + Malonyl-acyl-carrierprotein- → CO2 + 3-oxododecanoyl-acp + ACP  (cytosol)
   Genes: NC_012781_1_2783 or NC_012781_1_2786 or NC_012781_1_2787
   KEGG R04963; MetaNetX MNXR109254

23. (3R)-3-Hydroxydodecanoyl-[acyl-carrier-protein]:NADP+ oxidoreductase, EC 1.1.1.100
   NADP + D-3-Hydroxydodecanoyl-[acp] ⇌ H+ + NADPH + 3-oxododecanoyl-acp  (cytosol)
   Genes: NC_012781_1_2787
   KEGG R04964; MetaNetX MNXR94942

24. fatty-acyl-ACP hydrolase, EC 3.1.2.14
   H2O + Decanoyl-ACP → H+ + ACP + Decanoate  (cytosol)
   KEGG R08158; MetaNetX MNXR111735

25. fatty-acyl-ACP hydrolase, EC 3.1.2.14
   H2O + Octanoyl-ACP → H+ + ACP + octanoate  (cytosol)
   KEGG R08157; MetaNetX MNXR111734

26. (3R)-3-Hydroxypalmitoyl-[acyl-carrier-protein] hydro-lyase, EC 2.3.1.85, 2.3.1.86
   HMA ⇌ H2O + (2E)-Tetradecenoyl-[acp]  (cytosol)
   Genes: NC_012781_1_2787
   KEGG R04568; MetaNetX MNXR94879

27. Tetradecanoyl-[acyl-carrier protein]:malonyl-CoA C-acyltransferase(decarboxylating, oxoacyl- and enoyl-reducing and thioester-hydrolysing), EC 1.3.1.10, 1.3.1.104, 1.3.1.39
   H+ + NADPH + (2E)-Tetradecenoyl-[acp] → NADP + Myristoyl-ACP  (cytosol)
   Genes: NC_012781_1_2789
   KEGG R04967; MetaNetX MNXR109256

28. Tetradecanoyl-[acyl-carrier protein]:malonyl-[acyl-carrier-protein] C-acyltransferase (decarboxylating), EC 2.3.1.179, 2.3.1.41
   H+ + Myristoyl-ACP + Malonyl-acyl-carrierprotein- → CO2 + 3-oxohexadecanoyl-acp + ACP  (cytosol)
   Genes: NC_012781_1_2783 or NC_012781_1_2786 or NC_012781_1_2787
   KEGG R04968; MetaNetX MNXR109257

29. (3R)-3-Hydroxypalmitoyl-[acyl-carrier-protein]:NADP+ oxidoreductase, EC 1.1.1.100
   NADP + R-3-hydroxypalmitoyl-acyl-carrierprotein- ⇌ H+ + NADPH + 3-oxohexadecanoyl-acp  (cytosol)
   Genes: NC_012781_1_2787
   KEGG R04543; MetaNetX MNXR94946

30. fatty-acyl-ACP hydrolase, EC 3.1.2.14
   H2O + Myristoyl-ACP → H+ + ACP + Myristic acid  (cytosol)
   KEGG R08159; MetaNetX MNXR111736

31. (3R)-3-Hydroxybutanoyl-[acyl-carrier protein]:NADP+ oxidoreductase, EC 1.1.1.100
   NADP + (R)-3-Hydroxybutanoyl-[acyl-carrier protein] ⇌ H+ + NADPH + Acetoacetyl-ACP  (cytosol)
   Genes: NC_012781_1_2787
   KEGG R04533; MetaNetX MNXR94951

32. (3R)-3-Hydroxytetradecanoyl-[acyl-carrier-protein]:NADP+ oxidoreductase, EC 1.1.1.100
   NADP + HMA ⇌ H+ + NADPH + 3-oxotetradecanoyl-acp  (cytosol)
   Genes: NC_012781_1_2787
   KEGG R04566; MetaNetX MNXR94944

33. Acyl-[acyl-carrier-protein]:malonyl-[acyl-carrier-protein] C-acyltransferase (decarboxylating), EC 2.3.1.179, 2.3.1.41
   H+ + Malonyl-acyl-carrierprotein- + Acetyl-ACP → CO2 + Acetoacetyl-ACP + ACP  (cytosol)
   Genes: NC_012781_1_2783 or NC_012781_1_2786 or NC_012781_1_2787
   KEGG R04355; MetaNetX MNXR100912

34. Dodecanoyl-[acyl-carrier protein]: malonyl-CoA C-acyltransferase(decarboxylating, oxoacyl- and enoyl-reducing and thioester-hydrolysing), EC 1.3.1.10, 1.3.1.104, 1.3.1.39
   H+ + NADPH + (2E)-Dodecenoyl-[acp] → NADP + Dodecanoyl-ACP  (cytosol)
   Genes: NC_012781_1_2789
   KEGG R04725; MetaNetX MNXR109081

35. dodecanoyl-[acyl-carrier-protein]:malonyl-[acyl-carrier-protein] C-acyltransferase (decarboxylating), EC 2.3.1.179, 2.3.1.41
   H+ + Dodecanoyl-ACP + Malonyl-acyl-carrierprotein- → CO2 + 3-oxotetradecanoyl-acp + ACP  (cytosol)
   Genes: NC_012781_1_2783 or NC_012781_1_2786 or NC_012781_1_2787
   KEGG R04726; MetaNetX MNXR109082

36. Dodecanoyl-[acyl-carrier-protein] hydrolase, EC 3.1.2.21
   H2O + Dodecanoyl-ACP → H+ + ACP + ddca  (cytosol)
   Genes: NC_012781_1_2631 or NC_012781_1_528
   KEGG R04014; MetaNetX MNXR108591

37. 4-methyl-3-oxo-hexanoyl-ACP:NADP+ oxidoreductase, EC 1.1.1.100
   H+ + NADPH + 4-methyl-3-oxo-hexanoyl-ACP ⇌ NADP + 4-methyl-3-hydroxy-hexanoyl-ACP  (cytosol)
   Genes: NC_012781_1_2787

38. 6-methyl-3-oxo-octanoyl-ACP:NADP+ oxidoreductase, EC 1.1.1.100
   H+ + NADPH + 6-methyl-3-oxo-octanoyl-ACP ⇌ NADP + 6-methyl-3-hydroxy-octanoyl-ACP  (cytosol)
   Genes: NC_012781_1_2787

39. 8-methyl-3-oxo-decanoyl-ACP:NADP+ oxidoreductase, EC 1.1.1.100
   H+ + NADPH + 8-methyl-3-oxo-decanoyl-ACP ⇌ NADP + 8-methyl-3-hydroxy-decanoyl-ACP  (cytosol)
   Genes: NC_012781_1_2787

40. 10-methyl-3-oxo-dodecanoyl-ACP:NADP+ oxidoreductase, EC 1.1.1.100
   H+ + NADPH + 10-methyl-3-oxo-dodecanoyl-ACP ⇌ NADP + 10-methyl-3-hydroxy-dodecanoyl-ACP  (cytosol)
   Genes: NC_012781_1_2787

41. 12-methyl-3-oxo-tetra-decanoyl-ACP:NADP+ oxidoreductase, EC 1.1.1.100
   H+ + NADPH + 12-methyl-3-oxo-tetra-decanoyl-ACP ⇌ NADP + 12-methyl-3-hydroxy-tetra-decanoyl-ACP  (cytosol)
   Genes: NC_012781_1_2787

42. 14-methyl-3-oxo-hexa-decanoyl-ACP:NADP+ oxidoreductase, EC 1.1.1.100
   H+ + NADPH + 14-methyl-3-oxo-hexa-decanoyl-ACP ⇌ NADP + 14-methyl-3-hydroxy-hexa-decanoyl-ACP  (cytosol)
   Genes: NC_012781_1_2787

43. 5-methyl-3-oxo-hexanoyl-ACP:NADP+ oxidoreductase, EC 1.1.1.100
   H+ + NADPH + 5-methyl-3-oxo-hexanoyl-ACP ⇌ NADP + 5-methyl-3-hydroxy-hexanoyl-ACP  (cytosol)
   Genes: NC_012781_1_2787

44. 7-methyl-3-oxo-octanoyl-ACP:NADP+ oxidoreductase, EC 1.1.1.100
   H+ + NADPH + 7-methyl-3-oxo-octanoyl-ACP ⇌ NADP + 7-methyl-3-hydroxy-octanoyl-ACP  (cytosol)
   Genes: NC_012781_1_2787

45. 9-methyl-3-oxo-decanoyl-ACP:NADP+ oxidoreductase, EC 1.1.1.100
   H+ + NADPH + 9-methyl-3-oxo-decanoyl-ACP ⇌ NADP + 9-methyl-3-hydroxy-decanoyl-ACP  (cytosol)
   Genes: NC_012781_1_2787

46. 11-methyl-3-oxo-dodecanoyl-ACP:NADP+ oxidoreductase, EC 1.1.1.100
   H+ + NADPH + 11-methyl-3-oxo-dodecanoyl-ACP ⇌ NADP + 11-methyl-3-hydroxy-dodecanoyl-ACP  (cytosol)
   Genes: NC_012781_1_2787

47. 13-methyl-3-oxo-tetra-decanoyl-ACP:NADP+ oxidoreductase, EC 1.1.1.100
   H+ + NADPH + 13-methyl-3-oxo-tetra-decanoyl-ACP ⇌ NADP + 13-methyl-3-hydroxy-tetra-decanoyl-ACP  (cytosol)
   Genes: NC_012781_1_2787

48. 15-methyl-3-oxo-hexa-decanoyl-ACP:NADP+ oxidoreductase, EC 1.1.1.100
   H+ + NADPH + 15-methyl-3-oxo-hexa-decanoyl-ACP ⇌ NADP + 15-methyl-3-hydroxy-hexa-decanoyl-ACP  (cytosol)
   Genes: NC_012781_1_2787

49. 4-methyl-3-oxo-pentanoyl-ACP:NADP+ oxidoreductase, EC 1.1.1.100
   H+ + NADPH + 4-methyl-3-oxo-pentanoyl-ACP ⇌ NADP + 4-methyl-3-hydroxy-pentanoyl-ACP  (cytosol)
   Genes: NC_012781_1_2787

50. 6-methyl-3-oxo-heptanoyl-ACP:NADP+ oxidoreductase, EC 1.1.1.100
   H+ + NADPH + 6-methyl-3-oxo-heptanoyl-ACP ⇌ NADP + 6-methyl-3-hydroxy-heptanoyl-ACP  (cytosol)
   Genes: NC_012781_1_2787

51. 8-methyl-3-oxo-nonanoyl-ACP:NADP+ oxidoreductase, EC 1.1.1.100
   H+ + NADPH + 8-methyl-3-oxo-nonanoyl-ACP ⇌ NADP + 8-methyl-3-hydroxy-nonanoyl-ACP  (cytosol)
   Genes: NC_012781_1_2787

52. 10-methyl-3-oxo-undecanoyl-ACP:NADP+ oxidoreductase, EC 1.1.1.100
   H+ + NADPH + 10-methyl-3-oxo-undecanoyl-ACP ⇌ NADP + 10-methyl-3-hydroxy-undecanoyl-ACP  (cytosol)
   Genes: NC_012781_1_2787

53. 12-methyl-3-oxo-tridecanoyl-ACP:NADP+ oxidoreductase, EC 1.1.1.100
   H+ + NADPH + 12-methyl-3-oxo-tridecanoyl-ACP ⇌ NADP + 12-methyl-3-hydroxy-tridecanoyl-ACP  (cytosol)
   Genes: NC_012781_1_2787

54. 14-methyl-3-oxo-pentadecanoyl-ACP:NADP+ oxidoreductase, EC 1.1.1.100
   H+ + NADPH + 14-methyl-3-oxo-pentadecanoyl-ACP ⇌ NADP + 14-methyl-3-hydroxy-pentadecanoyl-ACP  (cytosol)
   Genes: NC_012781_1_2787

55. 3-Hydroxyoctodecanoyl-ACP:NADP+ oxidoreductase, EC 1.1.1.100
   H+ + NADPH + 3-Oxooctodecanoyl-ACP ⇌ NADP + 3-Hydroxyoctodecanoyl-ACP  (cytosol)
   Genes: NC_012781_1_2787

56. Acyl-[acyl-carrier protein]:NADP+ oxidoreductase (A-specific), EC 1.3.1.10, 1.3.1.104, 1.3.1.39
   H+ + NADPH + trans-2,3-Dehydroacyl-[acyl-carrier protein] → NADP + Acyl-[acyl-carrier protein]  (cytosol)
   Genes: NC_012781_1_2789
   KEGG R01404; MetaNetX MNXR106971

57. (3R)-3-Hydroxypalmitoyl-[acyl-carrier protein] hydro-lyase, EC 4.2.1.59
   R-3-hydroxypalmitoyl-acyl-carrierprotein- ⇌ H2O + 2-Hexadecenoyl-[acyl-carrier protein]  (cytosol)

58. 3-oxoacyl-[acyl-carrier-protein] synthase (n-C12:1), EC 2.3.1.179, 2.3.1.41
   H+ + Malonyl-acyl-carrierprotein- + cis-dec-3-enoyl-[acyl-carrier protein] → CO2 + ACP + 3-oxo-cis-dodec-5-enoyl-[acyl-carrier protein]  (cytosol)
   Genes: NC_012781_1_2786

59. 3-oxoacyl-[acyl-carrier-protein] reductase (n-C12:1), EC 1.1.1.100
   H+ + NADPH + 3-oxo-cis-dodec-5-enoyl-[acyl-carrier protein] ⇌ NADP + (R)-3-hydroxy-cis-dodec-5-enoyl-[acyl-carrier protein]  (cytosol)
   Genes: NC_012781_1_2787

60. 3-hydroxyacyl-[acyl-carrier-protein] dehydratase (n-C12:1), EC 4.2.1.59
   (R)-3-hydroxy-cis-dodec-5-enoyl-[acyl-carrier protein] → H2O + trans-3-cis-5-dodecenoyl-[acyl-carrier protein]  (cytosol)

61. enoyl-[acyl-carrier-protein] reductase (NADPH) (n-C12:1), EC 1.3.1.10, 1.3.1.104, 1.3.1.39
   H+ + NADPH + trans-3-cis-5-dodecenoyl-[acyl-carrier protein] ⇌ NADP + cis-dodec-5-enoyl-[acyl-carrier protein]  (cytosol)
   Genes: NC_012781_1_2789

62. 3-oxoacyl-[acyl-carrier-protein] synthase (n-C14:1), EC 2.3.1.179, 2.3.1.41
   H+ + Malonyl-acyl-carrierprotein- + cis-dodec-5-enoyl-[acyl-carrier protein] → CO2 + ACP + 3-oxo-cis-myristol-7-eoyl-[acyl-carrier protein]  (cytosol)
   Genes: NC_012781_1_2786

63. 3-oxoacyl-[acyl-carrier-protein] reductase (n-C14:1), EC 1.1.1.100
   H+ + NADPH + 3-oxo-cis-myristol-7-eoyl-[acyl-carrier protein] ⇌ NADP + (R)-3-hydroxy-cis-myristol-7-eoyl-[acyl-carrier protein]  (cytosol)
   Genes: NC_012781_1_2787

64. 3-hydroxyacyl-[acyl-carrier-protein] dehydratase (n-C14:1), EC 4.2.1.59
   (R)-3-hydroxy-cis-myristol-7-eoyl-[acyl-carrier protein] → H2O + trans-3-cis-7-myristoleoyl-[acyl-carrier protein]  (cytosol)

65. enoyl-[acyl-carrier-protein] reductase (NADPH) (n-C14:1), EC 1.3.1.10, 1.3.1.104, 1.3.1.39
   H+ + NADPH + trans-3-cis-7-myristoleoyl-[acyl-carrier protein] ⇌ NADP + Tetradecenoyl-ACP  (cytosol)
   Genes: NC_012781_1_2789

66. 3-oxoacyl-[acyl-carrier-protein] synthase (n-C16:1), EC 2.3.1.179, 2.3.1.41
   H+ + Malonyl-acyl-carrierprotein- + Tetradecenoyl-ACP → CO2 + ACP + 3-oxo-cis-palm-9-eoyl-[acyl-carrier protein]  (cytosol)
   Genes: NC_012781_1_2786

67. 3-oxoacyl-[acyl-carrier-protein] reductase (n-C16:1), EC 1.1.1.100
   H+ + NADPH + 3-oxo-cis-palm-9-eoyl-[acyl-carrier protein] ⇌ NADP + (R)-3-hydroxy-cis-palm-9-eoyl-[acyl-carrier protein]  (cytosol)
   Genes: NC_012781_1_2787

68. 3-hydroxyacyl-[acyl-carrier-protein] dehydratase (n-C16:1), EC 4.2.1.59
   (R)-3-hydroxy-cis-palm-9-eoyl-[acyl-carrier protein] → H2O + trans-3-cis-9-palmitoleoyl-[acyl-carrier protein]  (cytosol)

69. enoyl-[acyl-carrier-protein] reductase (NADPH) (n-C16:1), EC 1.3.1.10, 1.3.1.104, 1.3.1.39
   H+ + NADPH + trans-3-cis-9-palmitoleoyl-[acyl-carrier protein] ⇌ NADP + Hexadecenoyl-ACP  (cytosol)
   Genes: NC_012781_1_2789

70. 3-oxoacyl-[acyl-carrier-protein] synthase (n-C18:1), EC 2.3.1.179, 2.3.1.41
   H+ + Malonyl-acyl-carrierprotein- + Hexadecenoyl-ACP → CO2 + ACP + 3-oxo-cis-vacc-11-enoyl-[acyl-carrier protein]  (cytosol)
   Genes: NC_012781_1_2786

71. 3-oxoacyl-[acyl-carrier-protein] reductase (n-C18:1), EC 1.1.1.100
   H+ + NADPH + 3-oxo-cis-vacc-11-enoyl-[acyl-carrier protein] ⇌ NADP + (R)-3-hydroxy-cis-vacc-11-enoyl-[acyl-carrier protein]  (cytosol)
   Genes: NC_012781_1_2787

72. 3-hydroxyacyl-[acyl-carrier-protein] dehydratase (n-C18:1), EC 4.2.1.59
   (R)-3-hydroxy-cis-vacc-11-enoyl-[acyl-carrier protein] → H2O + trans-3-cis-11-vacceoyl-[acyl-carrier protein]  (cytosol)

73. enoyl-[acyl-carrier-protein] reductase (NADPH) (n-C18:1), EC 1.3.1.10, 1.3.1.104, 1.3.1.39
   H+ + NADPH + trans-3-cis-11-vacceoyl-[acyl-carrier protein] ⇌ NADP + Octadecenoyl-ACP  (cytosol)
   Genes: NC_012781_1_2789

74. fatty-acyl-ACP hydrolase, EC 3.1.2.14
   H2O + Octadecanoyl-ACP → H+ + ACP + ocdca  (cytosol)

75. b-ketoacyl synthetase (Iso-C14:0), EC 2.3.1.179, 2.3.1.41
   12 H+ + 8 NADPH + 4 Malonyl-acyl-carrierprotein- + Iso-C6:0 ACP → 4 H2O + 4 CO2 + 8 NADP + 4 ACP + Iso-C14:0 ACP  (cytosol)
   Genes: NC_012781_1_2786

76. b-ketoacyl synthetase (Iso-C15:0), EC 2.3.1.179, 2.3.1.41
   12 H+ + 8 NADPH + 4 Malonyl-acyl-carrierprotein- + Iso-C7:0 ACP → 4 H2O + 4 CO2 + 8 NADP + 4 ACP + iso-C15:0 ACP  (cytosol)
   Genes: NC_012781_1_2786

77. b-ketoacyl synthetase (C15:0), EC 2.3.1.179, 2.3.1.41
   15 H+ + 10 NADPH + 5 Malonyl-acyl-carrierprotein- + Fatty Acid (n-C5:0 ACP) → 5 H2O + 5 CO2 + 10 NADP + 5 ACP + pentadecanoyl-ACP (n-C15:0ACP)  (cytosol)
   Genes: NC_012781_1_2786

78. b-ketoacyl synthetase (Iso-C16:0), EC 2.3.1.179, 2.3.1.41
   15 H+ + 10 NADPH + 5 Malonyl-acyl-carrierprotein- + Iso-C6:0 ACP → 5 H2O + 5 CO2 + 10 NADP + 5 ACP + Iso-C16:0 ACP  (cytosol)
   Genes: NC_012781_1_2786

79. b-ketoacyl synthetase (C17:0), EC 2.3.1.179, 2.3.1.41
   18 H+ + 12 NADPH + 6 Malonyl-acyl-carrierprotein- + Fatty Acid (n-C5:0 ACP) → 6 H2O + 6 CO2 + 12 NADP + 6 ACP + heptadecanoyl-ACP (n-C17:0ACP)  (cytosol)
   Genes: NC_012781_1_2786

80. RXN-9548, EC 3.1.2.14
   H2O + Stearoyl-[acyl-carrier protein] → H+ + ACP + ocdca  (cytosol)

Subsystem: PWY-8279